KBase model GCF_000016745.1: Citrate cycle (TCA cycle)
Organism: Geotalea uraniireducens Rf4
11 reactions and 17 genes.
The model file names no subsystems; reactions are grouped by the subsystem or pathway that their identifiers have in BiGG, VMH, KEGG or MetaCyc, so a group may be only a fragment of its pathway.

reaction | equation | compartment | EC | gene rule | PMID
rxn00248_c0: (S)-malate:NAD+ oxidoreductase | NAD + L-Malate ⇌ NADH + Oxaloacetate + H+ | cytosol | 1.1.1.299, 1.1.1.37 | GURA_RS11125 | -
rxn00256_c0: acetyl-CoA:oxaloacetate C-acetyltransferase (thioester-hydrolysing) | H2O + Acetyl-CoA + Oxaloacetate → CoA + H+ + Citrate | cytosol | 2.3.3.1, 2.3.3.16, 2.3.3.3 | GURA_RS08025 | -
rxn00974_c0: citrate hydro-lyase (cis-aconitate-forming) | Citrate ⇌ H2O + cis-Aconitate | cytosol | 4.2.1.3, 4.2.1.4 | GURA_RS09830 or (GURA_RS09830 and GURA_RS06455) | -
rxn01388_c0: isocitrate hydro-lyase (cis-aconitate-forming) | Isocitrate ⇌ H2O + cis-Aconitate | cytosol | 4.2.1.3 | GURA_RS09830 or (GURA_RS09830 and GURA_RS06455) | -
rxn00285_c0: Succinate:CoA ligase (ADP-forming) | ATP + CoA + Succinate ⇌ ADP + Phosphate + Succinyl-CoA | cytosol | 6.2.1.5 | GURA_RS20340 and GURA_RS00785 and GURA_RS22120 and GURA_RS00780 and GURA_RS20335 and GURA_RS17775 and GURA_RS22115 and GURA_RS17780 | -
rxn01872_c0: succinyl-CoA:enzyme N6-(dihydrolipoyl)lysine S-succinyltransferase | Succinyl-CoA + Dihydrolipoamide ⇌ CoA + S-Succinyldihydrolipoamide | cytosol | 2.3.1.61 | GURA_RS06435 | -
rxn02376_c0: 3-Carboxy-1-hydroxypropyl-ThPP:lipoamde | Lipoamide + 3-Carboxy-1-hydroxypropyl-ThPP ⇌ TPP + S-Succinyldihydrolipoamide | cytosol | 1.2.4.2 | GURA_RS06430 | -
rxn00441_c0: 2-Oxoglutarate:Thiamin diphosphate 2-oxidoreductase(decarboxylating | 2-Oxoglutarate + TPP + H+ → CO2 + 3-Carboxy-1-hydroxypropyl-ThPP | cytosol | 1.2.4.2 | GURA_RS06430 | -
rxn00799_c0: (S)-malate hydro-lyase (fumarate-forming) | L-Malate ⇌ H2O + Fumarate | cytosol | 4.2.1.2 | GURA_RS08400 or GURA_RS04755 | -
rxn01387_c0: Isocitrate:NADP+ oxidoreductase (decarboxylating) | NADP + Isocitrate ⇌ NADPH + H+ + Oxalosuccinate | cytosol | 1.1.1.42 | GURA_RS11130 | -
rxn00199_c0: oxalosuccinate carboxy-lyase (2-oxoglutarate-forming) | H+ + Oxalosuccinate → CO2 + 2-Oxoglutarate | cytosol | 1.1.1.42, 4.1.1.- | GURA_RS11130 | -

Genes: GURA_RS11130, GURA_RS06430, GURA_RS06435, GURA_RS11125, GURA_RS20340, GURA_RS00785, GURA_RS22120, GURA_RS00780, GURA_RS20335, GURA_RS17775, GURA_RS22115, GURA_RS17780, GURA_RS08400, GURA_RS04755, GURA_RS09830, GURA_RS06455, GURA_RS08025